Nicotinate and nicotinamide metabolism in Porphyromonas asaccharolytica (strain ATCC 25260 / DSM 20707 / VPI 4198)
Subsystem of Path2Models BMID000000142008, a genome-scale metabolic model of Porphyromonas asaccharolytica (strain ATCC 25260 / DSM 20707 / VPI 4198). It holds 22 reactions and 23 genes.
The model assigns no subsystems; reactions are grouped by the KEGG pathway of their KEGG reaction, so a group may be only a fragment of its pathway. Arrows are two-way because the pipeline did not curate directions.

1. L-aspartate:oxygen oxidoreductase, EC 1.4.3.16
   H(+) + hydrogen peroxide + Iminoaspartate <-> dioxygen + L-aspartate(1-)  (intracellular)
   Genes: nadB or MetaCyc_GJ3V_270_MONOMER

2. L-aspartate:NADP+ oxidoreductase (deaminating), EC 1.4.1.21
   H(+) + H(+) + Iminoaspartate + NADPH <-> L-aspartate(1-) + NADP(+)  (intracellular)
   Genes: nadB

3. L-aspartate:NAD+ oxidoreductase (deaminating), EC 1.4.1.21
   H(+) + H(+) + NADH(2-) + Iminoaspartate <-> L-aspartate(1-) + NAD(+)  (intracellular)
   Genes: nadB

4. Deamido-NAD+:L-glutamine amido-ligase (AMP-forming), EC 6.3.1.5, 6.3.5.1
   H2O + ATP + deamido-NAD(2-) + L-glutamine zwitterion <-> H(+) + diphosphate(3-) + AMP + NAD(+) + L-glutamate  (intracellular)
   Genes: PORAS_RS00115 or MetaCyc_GJ3V_25_MONOMER

5. ATP:nicotinamide-nucleotide adenylyltransferase, EC 2.7.7.1, 2.7.7.18
   H(+) + ATP + beta-nicotinamide D-ribonucleotide <-> diphosphate(3-) + NAD(+)  (intracellular)
   Genes: nadD

6. ATP:NAD+ 2'-phosphotransferase, EC 2.7.1.23
   H(+) + NADP(+) + ADP <-> ATP + NAD(+)  (intracellular)
   Genes: PORAS_RS03415 or PORAS_RS04700 or PORAS_RS04705 or PORAS_RS04710 or MetaCyc_GJ3V_713_MONOMER

7. NADPH:NAD+ oxidoreductase, EC 1.6.1.1, 1.6.1.2
   NADPH + NAD(+) <-> NADH(2-) + NADP(+)  (intracellular)
   Genes: PORAS_RS04700 or PORAS_RS04705 or PORAS_RS04710 or PORAS_RS03415 or MetaCyc_GJ3V_975_MONOMER or MetaCyc_GJ3V_974_MONOMER or MetaCyc_GJ3V_976_MONOMER

8. NADP+ 2'-phosphohydrolase, EC 3.1.3.-
   H2O + NADP(+) <-> NAD(+) + phosphate  (intracellular)

9. deamido-NAD+:ammonia ligase (AMP-forming), EC 6.3.1.5, 6.3.5.1
   H(+) + diphosphate(3-) + AMP + NAD(+) <-> NH4(+) + ATP + deamido-NAD(2-)  (intracellular)
   Genes: PORAS_RS00115 or MetaCyc_GJ3V_25_MONOMER

10. ATP:nicotinamide-nucleotide adenylyltransferase, EC 2.7.7.1, 2.7.7.18
   H(+) + nicotinate beta-D-ribonucleotide + ATP <-> diphosphate(3-) + deamido-NAD(2-)  (intracellular)
   Genes: nadD or MetaCyc_GJ3V_618_MONOMER

11. Nicotinate-nucleotide:pyrophosphate phosphoribosyltransferase (carboxylating), EC 2.4.2.19
   2 H(+) + 5-phosphoribosyl diphosphate + quinolinate(2-) <-> diphosphate(3-) + CO(2) + nicotinate beta-D-ribonucleotide  (intracellular)
   Genes: nadC or MetaCyc_GJ3V_271_MONOMER

12. Nicotinate D-ribonucleotide phosphohydrolase, EC 3.1.3.5
   nicotinate beta-D-ribonucleotide + H2O <-> beta-D-ribosylnicotinate + phosphate  (intracellular)
   Genes: surE or PORAS_RS06250

13. Nicotinate D-ribonucleoside:orthophosphate ribosyltransferase, EC 2.4.2.1
   H(+) + nicotinate + alpha-D-ribose 1-phosphate(2-) <-> beta-D-ribosylnicotinate + phosphate  (intracellular)
   Genes: PORAS_RS03745

14. Nicotinate D-ribonucleotide:diphosphate phosphoribosyltransferase, EC 2.4.2.11
   H(+) + nicotinate + 5-phosphoribosyl diphosphate <-> diphosphate(3-) + nicotinate beta-D-ribonucleotide  (intracellular)

15. Nicotinamide-D-ribonucleotide amidohydrolase, EC 3.5.1.42
   H2O + beta-nicotinamide D-ribonucleotide <-> NH4(+) + nicotinate beta-D-ribonucleotide  (intracellular)
   Genes: MetaCyc_GJ3V_1650_MONOMER

16. Nicotinamide amidohydrolase, EC 3.5.1.19
   H2O + nicotinamide <-> NH4(+) + nicotinate  (intracellular)

17. NAD nucleosidase, mitochondrial, EC 3.2.2.5, 3.2.2.6, 3.5.1.-
   H2O + NAD(+) <-> H(+) + nicotinamide + ADP-D-ribose  (intracellular)

18. N-Ribosylnicotinamide:orthophosphate ribosyltransferase, EC 2.4.2.1
   H(+) + nicotinamide + alpha-D-ribose 1-phosphate(2-) <-> beta-nicotinamide D-riboside + phosphate  (intracellular)
   Genes: PORAS_RS03745

19. Nicotinamide ribonucleotide phosphohydrolase, EC 3.1.3.5
   H2O + beta-nicotinamide D-ribonucleotide <-> beta-nicotinamide D-riboside + phosphate  (intracellular)
   Genes: surE or PORAS_RS06250

20. Nicotinamide D-ribonucleotide phosphoribohydrolase, EC 3.2.2.14
   H2O + beta-nicotinamide D-ribonucleotide <-> H(+) + nicotinamide + D-ribose 5-phosphate  (intracellular)

21. NAD+ phosphohydrolase, EC 3.6.1.22, 3.6.1.9, 6.5.1.2
   H2O + NAD(+) <-> 2 H(+) + AMP + beta-nicotinamide D-ribonucleotide  (intracellular)
   Genes: MetaCyc_GJ3V_1319_MONOMER

22. glycerone phosphate:iminosuccinate alkyltransferase (cyclizing), EC 2.5.1.72
   Iminoaspartate + glycerone phosphate <-> 2 H2O + quinolinate(2-) + phosphate  (intracellular)
   Genes: nadA or MetaCyc_GJ3V_272_MONOMER